KBase model GCF_000016985.1: D-Glutamine and D-glutamate metabolism
Organism: Alkaliphilus metalliredigens QYMF
3 reactions and 3 genes.
The model file names no subsystems; reactions are grouped by the subsystem or pathway that their identifiers have in BiGG, VMH, KEGG or MetaCyc, so a group may be only a fragment of its pathway.

reaction | equation | compartment | EC | gene rule | PMID
rxn02286_c0: UDP-N-acetylmuramate:L-alanine ligase (ADP-forming) | ATP + L-Alanine + UDP-MurNAc -> ADP + Phosphate + H+ + UDP-N-acetylmuramoyl-L-alanine | cytosol | 6.3.2.8 | AMET_RS00835 | -
rxn02008_c0: UDP-N-acetylmuramoyl-L-alanine:D-glutamate ligase(ADP-forming) | ATP + D-Glutamate + UDP-N-acetylmuramoyl-L-alanine -> ADP + Phosphate + H+ + UDP-N-acetylmuramoyl-L-alanyl-D-glutamate | cytosol | 6.3.2.9 | AMET_RS14205 | -
rxn00193_c0: glutamate racemase | L-Glutamate <-> D-Glutamate | cytosol | 5.1.1.3 | AMET_RS06795 | -